One subsystem of KBase model GCF_000022125.1, a genome-scale metabolic model of Desulfovibrio desulfuricans ATCC 27774: 11 reactions and 12 genes.
The model file names no subsystems; reactions are grouped by the subsystem or pathway that their identifiers have in BiGG, VMH, KEGG or MetaCyc, so a group may be only a fragment of its pathway.

1. 5-Amino-2-oxopentanoate:2-oxoglutarate aminotransferase, EC 2.6.1.9
   2-Oxoglutarate + L-histidinol-phosphate <=> L-Glutamate + imidazole acetol-phosphate  (cytosol)
   Genes: DDES_RS04005
   KEGG R03243

2. 1-(5-phospho-D-ribosyl)-ATP:diphosphate phospho-alpha-D-ribosyl-transferase, EC 2.4.2.17
   ATP + PRPP => PPi + H+ + Phosphoribosyl-ATP  (cytosol)
   Genes: DDES_RS01875
   KEGG R01071

3. Phosphoribosyl-ATP pyrophosphohydrolase, EC 3.6.1.31
   H2O + Phosphoribosyl-ATP => PPi + 2 H+ + Phosphoribosyl-AMP  (cytosol)
   Genes: DDES_RS01880
   KEGG R04035

4. 1-(5-phospho-D-ribosyl)-AMP 1,6-hydrolase, EC 3.5.4.19
   H2O + Phosphoribosyl-AMP <=> phosphoribosylformiminoaicar-phosphate  (cytosol)
   Genes: DDES_RS01880
   KEGG R04037

5. N-(5'-Phospho-D-ribosylformimino)-5-amino-1- (5''-phospho-D-ribosyl)-4-imidazolecarboxamide ketol-isomerase, EC 5.3.1.16
   H+ + phosphoribosylformiminoaicar-phosphate <=> phosphoribulosylformimino-AICAR-phosphate  (cytosol)
   Genes: DDES_RS09525
   KEGG R04640

6. Imidazole-glycerol-3-phosphate synthase, EC 2.4.2.-, 4.1.3.-, 4.3.2.10
   L-Glutamine + phosphoribulosylformimino-AICAR-phosphate => L-Glutamate + 2 H+ + D-erythro-imidazol-glycerol-phosphate + AICAR  (cytosol)
   Genes: DDES_RS00485 and DDES_RS00490
   KEGG R04558

7. D-erythro-1-(Imidazol-4-yl)glycerol 3-phosphate hydro-lyase, EC 4.2.1.19
   D-erythro-imidazol-glycerol-phosphate => H2O + imidazole acetol-phosphate  (cytosol)
   Genes: DDES_RS09515
   KEGG R03457

8. L-Histidinol-phosphate phosphohydrolase, EC 3.1.3.15
   H2O + L-histidinol-phosphate => Phosphate + L-Histidinol  (cytosol)
   Genes: DDES_RS08830 or (DDES_RS10470 and DDES_RS01905)
   KEGG R03013

9. L-Histidinol:NAD+ oxidoreductase, EC 1.1.1.23
   NAD + L-Histidinol <=> NADH + H+ + L-Histidinal  (cytosol)
   Genes: DDES_RS05550
   KEGG R03012

10. L-Histidinal:NAD+ oxidoreductase, EC 1.1.1.23
   H2O + NAD + L-Histidinal => NADH + 2 H+ + L-Histidine  (cytosol)
   Genes: DDES_RS05550
   KEGG R01163

11. Imidazole acetaldehyde:NAD+ oxidoreductase, EC 1.2.1.3
   H2O + NAD + Imidazole acetaldehyde => NADH + 2 H+ + 4-Imidazoleacetate  (cytosol)
   Genes: DDES_RS08860
   KEGG R04065

Genes: DDES_RS04005, DDES_RS01875, DDES_RS08830, DDES_RS10470, DDES_RS01905, DDES_RS05550, DDES_RS01880, DDES_RS09525, DDES_RS00485, DDES_RS00490, DDES_RS08860, DDES_RS09515

Subsystem: Histidine metabolism